AGORA2 Enterococcus faecium E2966: Pyruvate metabolism
Organism: Enterococcus faecium E2966
18 reactions and 19 genes.

- Acetaldehyde + CoA + NAD+ ⇌ Acetyl-CoA + H+ + NADH in the cytosol. acetaldehyde dehydrogenase (acetylating) (EC 1.2.1.10), encoded by OKM_RS04330.
- Acetyl-CoA + Carboxybiotin-carboxyl-carrier protein → Holocarboxylase (biotin covalent bound to Lys residue of apoC) + Malonyl-CoA in the cytosol. Acetyl-CoA:carbon-dioxide ligase (ADP-forming) (EC 6.4.1.2), encoded by OKM_RS08585 and OKM_RS08580.
- Acetyl-CoA + CO2 + Reduced ferredoxin ⇌ CoA + Oxidized ferredoxin + H+ + Pyruvate in the cytosol. Pyruvate-flavodoxin oxidoreductase (EC 1.2.7.-) (EC 1.2.7.1), encoded by OKM_RS13590.
- D-lactate + NAD+ ⇌ H+ + NADH + Pyruvate in the cytosol. D-Lactate Dehydrogenase (EC 1.1.1.28), encoded by OKM_RS12065.
- CoA + Pyruvate → Acetyl-CoA + Formate in the cytosol. pyruvate formate lyase (EC 2.3.1.54), encoded by OKM_RS12220 or OKM_RS12215.
- Acetyl-CoA + phosphate ⇌ Acetyl phosphate + CoA in the cytosol. phosphotransacetylase (EC 2.3.1.8), encoded by OKM_RS09695.
- Acetate + ATP ⇌ Acetyl phosphate + ADP in the cytosol. acetate kinase (EC 2.7.2.1), encoded by OKM_RS06525.
- H+ + O2 + phosphate + Pyruvate → Acetyl phosphate + CO2 + Hydrogen peroxide in the cytosol. pyruvate oxidase (EC 1.2.3.3), encoded by OKM_RS03445.
- D-Glyceraldehyde + H+ + NADH ⇌ Glycerol + NAD+ in the cytosol. alcohol dehydrogenase (glycerol) (EC 1.1.1.1), encoded by OKM_RS04330 or OKM_RS05750.
- glycerone + Phosphoenolpyruvate → Dihydroxyacetone phosphate + Pyruvate in the cytosol. Dihydroxyacetone phosphotransferase (EC 2.7.1.121), encoded by OKM_RS05045 or OKM_RS05045 or OKM_RS05055 or OKM_RS05050.
- Dihydroxyacetone phosphate → methylglyoxal + phosphate in the cytosol. Methylglyoxal Synthase (EC 4.2.3.3), encoded by OKM_RS05615.
- Reduced glutathione + methylglyoxal → (R)-S-lactoylglutathionate(1-) in the cytosol. Lactoylglutathione Lyase (EC 4.4.1.5), encoded by OKM_RS15375.
- H2O + (R)-S-lactoylglutathionate(1-) → Reduced glutathione + H+ + D-lactate in the cytosol. Hydroxyacylglutathione Hydrolase (EC 3.1.2.6), encoded by OKM_RS11710.
- 2 Ferricytochrome c + D-lactate → 2 Ferrocytochrome C + 2 H+ + Pyruvate in the cytosol. D-Lactate dehydrogenase irreversible (EC 1.1.2.4, 1.1.2.5), encoded by OKM_RS12065.
- D-lactate + Ubiquinone-8 → Pyruvate + Ubiquinol-8 in the cytosol. D-lactate dehydrogenase (EC 1.1.2.4), encoded by OKM_RS12065.
- 2 Ferricytochrome c + L-lactate → 2 Ferrocytochrome C + 2 H+ + Pyruvate in the cytosol. L-Lactate dehydrogenase, irreversible, encoded by OKM_RS11135 or OKM_RS07495.
- L-lactate + Ubiquinone-8 → Pyruvate + Ubiquinol-8 in the cytosol. L-Lactate dehydrogenase (ubiquinone) (EC 1.1.2.3), encoded by OKM_RS07495 or OKM_RS11135.
- L-lactate + Menaquinone 8 → Menaquinol 8 + Pyruvate in the cytosol. L-Lactate dehydrogenase (menaquinone) (EC 1.1.2.3), encoded by OKM_RS11135 or OKM_RS07495.